Plant polysaccharide degradation in Lactobacillus rhamnosus LMS2-1
Subsystem of AGORA 1.03 Lactobacillus rhamnosus LMS2-1, a genome-scale metabolic model of Lactobacillus rhamnosus LMS2-1. It holds 6 reactions and 8 genes.

1. Alpha-galactosidase (EC 3.2.1.22) (MANA4)
   Water + mannotriose (beta-1,4) <-> D-Galactose + Melibiose  (cytosol)
   Genes: 525361.3.peg.1155 or 525361.3.peg.2372 or 525361.3.peg.961

2. a-galactosidase (stachyose) (STYSGH)
   Water + Stachyose <-> D-Galactose + Raffinose  (cytosol)
   Genes: 525361.3.peg.1155 or 525361.3.peg.2372 or 525361.3.peg.961

3. Raffinose galactohydrolase (RAFGH), EC 3.2.1, 3.2.1.22
   Water + Raffinose -> D-Galactose + Sucrose  (cytosol)
   Genes: 525361.3.peg.1155 or 525361.3.peg.2372 or 525361.3.peg.961

4. sucrose hydrolyzing enzyme (SUCR), EC 2.4.1.10, 2.4.1.4, 2.4.1.9
   Water + Sucrose -> D-Fructose + D-glucose  (cytosol)
   Genes: 525361.3.peg.1174 or (525361.3.peg.1972 and 525361.3.peg.1973) or 525361.3.peg.2039

5. raffinose hydrolyzing enzyme (RAFH), EC 3.2.1.26
   Water + Raffinose -> D-Fructose + Melibiose  (cytosol)
   Genes: 525361.3.peg.2346

6. a-galactosidase (melibiose) (GALS3), EC 3.2.1.22
   Water + Melibiose -> D-Galactose + D-glucose  (cytosol)
   Genes: 525361.3.peg.1155 or 525361.3.peg.2372 or 525361.3.peg.961